Exchange and demand reactions in Pseudomonas aeruginosa UCBPP-PA14
Subsystem of Pseudomonas aeruginosa UCBPP-PA14 ABTGC (ccomee/python-file), a genome-scale metabolic model of Pseudomonas aeruginosa UCBPP-PA14. It holds 5 reactions.

Boundary reactions, extracellular, leaves the system: Formate; Glycolaldehyde; Ethanol; Glutarate.

Boundary reactions, cytosol, leaves the system: Biomass.